One subsystem of bin_15_metaspades (gzampieri/coco_paper), a genome-scale metabolic model of an organism or community that the file does not name: 7 reactions and 4 genes.
The model file names no subsystems; reactions are grouped by the subsystem or pathway that their identifiers have in BiGG, VMH, KEGG or MetaCyc, so a group may be only a fragment of its pathway.

reaction | equation | compartment | EC | gene rule | PMID
Allantoinase | Allantoin + H2O => Allantoate + H+ | cytosol | 3.5.2.5 | bin_15_metaspades__9_70 | -
Carbamate kinase | ATP + CO2 + Ammonium <=> ADP + Carbamoyl phosphate + 2 H+ | cytosol | 2.7.2.2 | bin_15_metaspades__22_5 | -
Glutamate dehydrogenase (NAD) | L-Glutamate + H2O + NAD+ <=> 2-Oxoglutarate + 2 H+ + NADH + Ammonia | cytosol | 1.4.1.3 | - | -
GLYCL 2 | CO2 + 5,10-Methylenetetrahydrofolate + NADH + Ammonium => Glycine + NAD+ + 5,6,7,8-Tetrahydrofolate | cytosol | 2.1.2.10 | bin_15_metaspades__1_108 | -
Nitrate reductase (Menaquinol-8) (periplasm) | Menaquinol 8 [cytosol] + Nitrate [periplasm] => Menaquinone 8 [cytosol] + H2O [periplasm] + Nitrite [periplasm] | several | 1.7.99.4 | - | -
Nitric oxide reductase (rubredoxin) | 2 H+ + 2 Nitric oxide + 2 Rubredoxin reduced => H2O + Nitrous oxide + 2 Rubredoxin oxidized | cytosol | - | bin_15_metaspades__14_2 | -
Ureidoglycolate hydrolase | 2 H+ + H2O + (-)-Ureidoglycolate => CO2 + Glyoxylate + 2 Ammonium | cytosol | 3.5.3.19 | - | -

Subsystem: Nitrogen metabolism